One subsystem of filtered-Reactions.tbl (DriesClose/Validation-PaRMMoSaHN), a genome-scale metabolic model of an organism or community that the file does not name: 16 reactions and 8 genes.

1. L-Leucine:2-oxoglutarate aminotransferase, EC 2.6.1.42
   2-Oxoglutarate + L-Leucine <-> L-Glutamate + 4MOP  (cytosol)
   Genes: BCPNCO_07695

2. L-Valine:2-oxoglutarate aminotransferase, EC 2.6.1.42
   2-Oxoglutarate + L-Valine <-> L-Glutamate + 3-Methyl-2-oxobutanoate  (cytosol)
   Genes: BCPNCO_07695

3. L-Isoleucine:2-oxoglutarate aminotransferase, EC 2.6.1.42
   2-Oxoglutarate + L-Isoleucine <-> L-Glutamate + 3MOP  (cytosol)
   Genes: BCPNCO_07695

4. 2,3-Dihydroxy-3-methylbutanoate hydro-lyase, EC 4.2.1.9
   2,3-Dihydroxy-isovalerate -> H2O + 3-Methyl-2-oxobutanoate  (cytosol)
   Genes: BCPNCO_16170 or BCPNCO_18425

5. (R)-2-Methylmalate hydro-lyase, EC 4.2.1.35
   D-Citramalate <-> H2O + Citraconate  (cytosol)
   Genes: BCPNCO_16185

6. (R)-2,3-Dihydroxy-3-methylbutanoate hydro-lyase, EC 4.2.1.9
   (2R)-2,3-dihydroxy-3-methylbutanoate -> H2O + 3-Methyl-2-oxobutanoate  (cytosol)
   Genes: BCPNCO_16170 or BCPNCO_18425

7. pyruvate:pyruvate acetaldehydetransferase (decarboxylating), EC 2.2.1.6, 4.1.3.18
   H+ + 2 Pyruvate -> CO2 + ALCTT  (cytosol)
   Genes: BCPNCO_16165 or BCPNCO_18665

8. 2-Acetolactate pyruvate-lyase (carboxylating), EC 2.2.1.6, 4.1.3.18
   ALCTT + TPP <-> Pyruvate + 2-Hydroxyethyl-ThPP  (cytosol)
   Genes: BCPNCO_16165 or BCPNCO_18665

9. pyruvate:thiamin diphosphate acetaldehydetransferase (decarboxylating), EC 2.2.1.6, 4.1.3.18
   H+ + Pyruvate + TPP -> CO2 + 2-Hydroxyethyl-ThPP  (cytosol)
   Genes: BCPNCO_16165 or BCPNCO_18665 or BCPNCO_19235

10. (S)-2-Aceto-2-hydroxybutanoate pyruvate-lyase (carboxylating), EC 2.2.1.6, 4.1.3.18
   2-Hydroxyethyl-ThPP + 2-Oxobutyrate <-> TPP + 2-Aceto-2-hydroxybutanoate  (cytosol)
   Genes: BCPNCO_16165 or BCPNCO_18665

11. (S)-2-Acetolactate pyruvate-lyase (carboxylating), EC 2.2.1.6, 4.1.3.18
   TPP + (2S)-2-hydroxy-2-methyl-3-oxobutanoate <-> Pyruvate + 2-Hydroxyethyl-ThPP  (cytosol)
   Genes: BCPNCO_16165 or BCPNCO_18665

12. pyruvate:2-oxobutanoate acetaldehydetransferase (decarboxylating), EC 2.2.1.6, 4.1.3.18
   H+ + Pyruvate + 2-Oxobutyrate -> CO2 + 2-Aceto-2-hydroxybutanoate  (cytosol)
   Genes: BCPNCO_16165 or BCPNCO_18665

13. ketol-acid reductoisomerase (2-Acetolactate), EC 1.1.1.86, 1.1.1.89
   H+ + NADPH + 2-Aceto-2-hydroxybutanoate <-> NADP + 2,3-Dihydroxy-3-methylvalerate  (cytosol)
   Genes: BCPNCO_00510

14. (R)-2,3-Dihydroxy-3-methylpentanoate hydro-lyase, EC 4.2.1.9
   2,3-Dihydroxy-3-methylvalerate -> H2O + 3MOP  (cytosol)
   Genes: BCPNCO_16170 or BCPNCO_18425

15. dihydroxy-acid dehydratase (2,3-dihydroxy-3-methylpentanoate), EC 4.2.1.9
   2,3-Dihydroxy-3-methylvalerate -> H2O + (R)-2-Oxo-3-methylpentanoate  (cytosol)
   Genes: BCPNCO_16170 or BCPNCO_18425

16. pyruvate:pyruvate acetaldehydetransferase (decarboxylating), EC 2.2.1.6, 4.1.3.18
   H+ + 2 Pyruvate -> CO2 + (2S)-2-hydroxy-2-methyl-3-oxobutanoate  (cytosol)
   Genes: BCPNCO_16165 or BCPNCO_18665

Subsystem: L-isoleucine biosynthesis II